Reactions with no subsystem in an organism or community that the file does not name (part 12 of 15)
Subsystem of gmx (ericamanga/SoybeanSeedModel), a genome-scale metabolic model of an organism or community that the file does not name. It holds 2669 reactions and 6126 genes.

- H+ + NADH + oxygen -> NAD + hydrogen peroxide in the cytosol. RXN-10745, encoded by GLYMA.20G029600 or GLYMA.08G018900 or GLYMA.07G130800 or GLYMA.08G005900 or GLYMA.05G198700 or GLYMA.06G162300 or GLYMA.03G236300 or GLYMA.05G212500 or GLYMA.11G020700 or GLYMA.19G233900 or GLYMA.20G236200 or GLYMA.09G073200 or GLYMA.04G203200 or GLYMA.10G152200 or GLYMA.01G222700 or GLYMA.15G182000 or GLYMA.05G021100 or GLYMA.17G078300.
- H2O + oleamide -> oleate + ammonium in the cytosol. RXN-10756, encoded by GLYMA.08G003100 or GLYMA.04G207800 or GLYMA.15G060700 or GLYMA.13G254200 or GLYMA.05G195500 or GLYMA.06G158000.
- H2O + adenosine diphosphate D-ribose -> 2 H+ + AMP + alpha;-D-ribose-1-phosphate in the cytosol. RXN-10763, encoded by GLYMA.05G054900 or GLYMA.11G176200 or GLYMA.18G065700 or GLYMA.05G054800.
- H2O + 4-methylumbelliferyl glucoside -> beta;-D-glucose + 4-methylumbelliferone in the cytosol. RXN-10769, encoded by GLYMA.09G178100 or GLYMA.07G100500 or GLYMA.11G132300.
- H2O + beta;-gentiobiose -> 2 beta;-D-glucose in the cytosol. RXN-10772, encoded by GLYMA.09G178100 or GLYMA.07G100500 or GLYMA.11G132300.
- H2O + beta;-D-cellobiose -> 2 beta;-D-glucose in the cytosol. cellobiose beta;-glucosidase, encoded by GLYMA.09G178100 or GLYMA.07G100500 or GLYMA.11G132300.
- H2O + 5',5'''-diadenosine pentaphosphate -> H+ + AMP + adenosine tetraphosphate in the cytosol. RXN-10774, encoded by GLYMA.16G046400 or GLYMA.11G155900 or GLYMA.16G148600 or GLYMA.04G135000 or GLYMA.15G233700 or GLYMA.02G067500 or GLYMA.13G195300 or GLYMA.19G031200 or GLYMA.19G031500.
- CoA + H2O -> 2 H+ + adenosine 3',5'-bisphosphate + 4'-phosphopantetheine in the cytosol. RXN-10811, encoded by GLYMA.07G204200 or GLYMA.13G171900 or GLYMA.13G232600 or GLYMA.15G080100.
- NADP+ + all-trans-retinol <-> H+ + NADPH + all-trans-retinal in the cytosol. RXN-10841, encoded by GLYMA.18G019900 or GLYMA.09G166100 or GLYMA.11G237000 or GLYMA.02G078600 or GLYMA.16G216200 or GLYMA.06G126500 or GLYMA.18G244400 or GLYMA.04G237500 or GLYMA.02G193500 or GLYMA.09G248400.
- oxygen + H2O + all-trans-retinal -> H+ + hydrogen peroxide + all-trans-retinoate in the cytosol. retinal oxidase, no gene assigned.
- H2O + ADP -> H+ + phosphate + AMP in the cytosol. RXN-10862, encoded by GLYMA.02G107700 or GLYMA.01G154700 or GLYMA.01G047100 or GLYMA.11G089700 or GLYMA.16G043500 or GLYMA.16G043300 or GLYMA.16G043400.
- H2O + 1D-myo-inositol 5-monophosphate -> phosphate + myo-inositol in the cytosol. RXN-10953, no gene assigned.
- H2O + 1D-myo-inositol 6-monophosphate -> phosphate + myo-inositol in the cytosol. RXN-10954, no gene assigned.
- H2O + 5',5'''-diadenosine hexaphosphate -> H+ + AMP + adenosine pentaphosphate in the cytosol. RXN-10967, encoded by GLYMA.16G046400 or GLYMA.11G155900 or GLYMA.16G148600 or GLYMA.04G135000 or GLYMA.15G233700 or GLYMA.02G067500 or GLYMA.13G195300 or GLYMA.19G031200 or GLYMA.19G031500.
- phenoxy radical VII <-> quinol vinyl ether in the cytosol. RXN-11086, no gene assigned.
- H2O + angiotensin II -> L-Phenylalanine + angiotensin-(1-7) in the cytosol. RXN-11112, encoded by GLYMA.19G174600 or GLYMA.13G133300 or GLYMA.16G025500 or GLYMA.08G285100 or GLYMA.10G291000 or GLYMA.03G129900 or GLYMA.02G095700 or GLYMA.03G173700 or GLYMA.07G056500 or GLYMA.20G240100 or GLYMA.19G132200 or GLYMA.13G082400 or GLYMA.18G285700 or GLYMA.19G255200 or GLYMA.18G140500.
- H+ + NADPH + aldehydo-D-galacturonate -> NADP+ + aldehydo-L-galactonate in the cytosol. RXN-11151, no gene assigned.
- H+ + aldehydo-L-galactonate -> H2O + L-galactono-1,4-lactone in the cytosol. galactonolactonase, no gene assigned.
- NADPH + coumaryl acetate -> NADP+ + Acetate + trans-anol in the cytosol. anol synthase, no gene assigned.
- S-adenosyl-L-methionine + trans-anol -> H+ + S-adenosyl-L-homocysteine + t-anethole in the cytosol. trans-anol O-methyltransferase, encoded by GLYMA.07G048800.
- H+ + NADPH + oxygen + gibberellin A9 -> NADP+ + H2O + 16alpha;, 17-epoxy gibberellin A9 in the cytosol. RXN-11388, encoded by GLYMA.18G218600 or GLYMA.11G201300 or GLYMA.03G106600 or GLYMA.18G218400.
- H+ + NADH + oxygen + gibberellin A9 -> NAD + H2O + 16alpha;, 17-epoxy gibberellin A9 in the cytosol. RXN-11388, encoded by GLYMA.18G218600 or GLYMA.11G201300 or GLYMA.03G106600 or GLYMA.18G218400.
- H2O + 8-oxo-dGTP -> H+ + diphosphate + 8-oxo-dGMP in the cytosol. 8-oxo-dGTP diphosphatase, encoded by GLYMA.02G131100 or GLYMA.02G118300 or GLYMA.01G090900 or GLYMA.U037000 or GLYMA.02G130900 or GLYMA.12G075000 or GLYMA.02G118100.
- H2O + 8-oxo-GTP -> H+ + diphosphate + 8-oxo-GMP in the cytosol. RXN-11397, encoded by GLYMA.02G131100 or GLYMA.02G118300 or GLYMA.01G090900 or GLYMA.U037000 or GLYMA.02G130900 or GLYMA.02G118100.
- 7,9,9'-cis-neurosporene -> 9'-cis-neurosporene in the cytosol. RXN-11400, encoded by GLYMA.02G188200.
- H+ + NADPH + oxygen + (Z)-phenylacetaldehyde oxime -> NADP+ + 2 H2O + phenylacetonitrile oxide in the cytosol. RXN-11412, encoded by GLYMA.04G189500 or GLYMA.U013600 or GLYMA.03G030800 or GLYMA.03G030300 or GLYMA.03G031400 or GLYMA.03G030600 or GLYMA.01G078300 or GLYMA.U013700 or GLYMA.03G030900 or GLYMA.03G031200 or GLYMA.03G031000 or GLYMA.03G029900 or GLYMA.17G255900 or GLYMA.18G100500 or GLYMA.03G030400 or GLYMA.03G030100.
- H+ + NADPH + oxygen + 3-METHYLTHIOPROPANALDOXIME_c -> NADP+ + 2 H2O + CPD-12389_c in the cytosol. RXN_11414_c, no gene assigned.
- H+ + NADPH + oxygen + CPDQT-341_c -> NADP+ + 2 H2O + CPD-12392_c in the cytosol. RXN_11415_c, no gene assigned.
- NADP+ + CPDQT-343_c -> H+ + NADPH + CPD-12395_c in the cytosol. RXN_11416_c, no gene assigned.
- H+ + NADPH + oxygen + CPDQT-405_c -> NADP+ + 2 H2O + CPD-12398_c in the cytosol. RXN_11417_c, no gene assigned.
- H+ + NADPH + oxygen + CPDQT-350_c -> NADP+ + 2 H2O + CPD-12401_c in the cytosol. RXN_11418_c, no gene assigned.
- H+ + NADPH + oxygen + CPDQT-262_c -> NADP+ + 2 H2O + CPD-12404_c in the cytosol. RXN_11419_c, no gene assigned.
- H2O + phenylacetohydroximoyl-glutathione -> L-glutamate + phenylacetohydroximoyl-cysteinylglycine in the cytosol. RXN-11428, encoded by GLYMA.13G255900 or GLYMA.08G066900 or GLYMA.07G183100 or GLYMA.17G070700.
- diphosphate + UDP-D-glucose -> H+ + UTP + glucose-1-phosphate in the cytosol. RXN-11505, encoded by GLYMA.04G245100 or GLYMA.06G118100.
- H+ + alpha;-D-xylose 1-phosphate + UTP -> diphosphate + UDP-alpha;-D-xylose in the cytosol. 2.7.7.11-RXN, encoded by GLYMA.06G118100 or GLYMA.04G245100.
- H+ + UTP + alpha;-D-glucuronate 1-phosphate -> diphosphate + UDP-alpha;-D-glucuronate in the cytosol. 2.7.7.44-RXN, encoded by GLYMA.06G118100 or GLYMA.06G242400 or GLYMA.04G245100.
- UDP-alpha;-D-glucuronate + wogonin -> H+ + UDP + wogonin 7-O-beta;-D-glucuronate in the cytosol. RXN-14060, no gene assigned.
- H+ + UDP-alpha;-D-glucuronate -> CO2 + UDP-D-apiose in the cytosol. RXN-7770, encoded by GLYMA.13G320500 or GLYMA.11G184400 or GLYMA.U025400 or GLYMA.12G084100 or GLYMA.12G180300 or GLYMA.12G087900 or GLYMA.11G190200.
- UDP-alpha;-D-glucuronate + soyasapogenol B -> H+ + UDP + soyasapogenol B-3-O-beta;-glucuronide in the cytosol. soyasapogenol B glucuronosyltransferase, no gene assigned.
- UDP-alpha;-D-glucuronate -> UDP-alpha;-D-galacturonate in the cytosol. UDP-GLUCURONATE-4-EPIMERASE-RXN, encoded by GLYMA.02G208000 or GLYMA.18G002200 or GLYMA.17G069600 or GLYMA.08G109100 or GLYMA.03G027300 or GLYMA.17G134300 or GLYMA.01G139500 or GLYMA.09G232900 or GLYMA.05G052100 or GLYMA.05G152300 or GLYMA.11G254900.
- H+ + UDP-alpha;-D-glucuronate -> CO2 + UDP-alpha;-D-xylose in the cytosol. UDP-GLUCURONATE-DECARBOXYLASE-RXN, encoded by GLYMA.17G027300 or GLYMA.U025400 or GLYMA.11G184400 or GLYMA.13G320500 or GLYMA.13G334500 or GLYMA.15G040000 or GLYMA.11G190200 or GLYMA.12G084100 or GLYMA.03G214700 or GLYMA.10G045800 or GLYMA.11G141300 or GLYMA.10G018400 or GLYMA.07G246600 or GLYMA.12G064600 or GLYMA.12G143400 or GLYMA.12G087900 or GLYMA.02G018000 or GLYMA.11G141200 or GLYMA.13G133800 or GLYMA.19G211300 or GLYMA.12G180300 or GLYMA.12G064700.
- H+ + UTP + N-acetyl-alpha;-D-glucosamine 1-phosphate -> diphosphate + UDP-N-acetyl-alpha;-D-glucosamine in the cytosol. NAG1P-URIDYLTRANS-RXN, encoded by GLYMA.12G133100 or GLYMA.09G113700 or GLYMA.10G114200 or GLYMA.08G086700 or GLYMA.05G132100.
- ATP + UDP-N-acetyl-alpha;-D-glucosamine -> H+ + ADP + UDP-N-acetyl-alpha;-D-glucosamine 3'-phosphate in the cytosol. RXN-12979, encoded by GLYMA.02G140600 or GLYMA.19G161900 or GLYMA.10G033500 or GLYMA.03G159900.
- UDP-N-acetyl-alpha;-D-glucosamine + 2-deoxystreptamine -> H+ + UDP + 2'-N-acetylparomamine in the cytosol. RXN-13122, encoded by GLYMA.13G339400.
- UDP-N-acetyl-alpha;-D-glucosamine + undecaprenyl-diphospho-N-acetylmuramoyl-L-alanyl-gamma;-D-glutamyl-L-lysyl- D-alanyl-D-alanine -> H+ + UDP + ditrans,octacis-undecaprenyldiphospho-N-acetyl-(N-acetylglucosaminyl)muramoyl-L-alanyl-gamma;-D-glutamyl-L-lysyl-D-alanyl-D-alanine in the cytosol. RXN-8976, encoded by GLYMA.05G242000 or GLYMA.08G049500.
- UDP-N-acetyl-alpha;-D-glucosamine + an (3R)-3-hydroxymyristoyl-[acp] -> a holo-[acyl-carrier protein] + UDP-3-O-[(3R)-3-hydroxymyristoyl]-N-acetyl-alpha;-D-glucosamine in the cytosol. UDPNACETYLGLUCOSAMACYLTRANS-RXN, encoded by GLYMA.01G003200 or GLYMA.07G128800.
- H2O + UDP-3-O-[(3R)-3-hydroxymyristoyl]-N-acetyl-alpha;-D-glucosamine -> Acetate + UDP-3-O-(3-hydroxymyristoyl)-alpha;-D-glucosamine in the cytosol. UDPACYLGLCNACDEACETYL-RXN, encoded by GLYMA.02G085100.
- UDP-3-O-(3-hydroxymyristoyl)-alpha;-D-glucosamine + an (3R)-3-hydroxymyristoyl-[acp] -> H+ + a holo-[acyl-carrier protein] + UDP-2,3-bis[O-(3R)-3-hydroxymyristoyl]-alpha;-D-glucosamine in the cytosol. UDPHYDROXYMYRGLUCOSAMNACETYLTRANS-RXN, encoded by GLYMA.11G002900 or GLYMA.01G240700.
- UDP-2,3-bis[O-(3R)-3-hydroxymyristoyl]-alpha;-D-glucosamine + 2,3-bis[(3R)-3-hydroxymyristoyl]-alpha;-D-glucosaminyl 1-phosphate -> H+ + UDP + lipid A disaccharide in the cytosol. LIPIDADISACCHARIDESYNTH-RXN, encoded by GLYMA.02G100600.
- ATP + lipid A disaccharide -> H+ + ADP + lipid IVA in the cytosol. TETRAACYLDISACC4KIN-RXN, encoded by GLYMA.08G318300 or GLYMA.18G095300.
- H2O + UDP-2,3-bis[O-(3R)-3-hydroxymyristoyl]-alpha;-D-glucosamine -> 2 H+ + 2,3-bis[(3R)-3-hydroxymyristoyl]-alpha;-D-glucosaminyl 1-phosphate + UMP in the cytosol. LIPIDXSYNTHESIS-RXN, no gene assigned.
- H2O + UTP -> H+ + phosphate + UDP in the cytosol. RXN-12196, encoded by GLYMA.02G107700 or GLYMA.01G154700 or GLYMA.01G047100 or GLYMA.11G089700 or GLYMA.01G158800.
- 2 H2O + UTP -> 2 H+ + 2 phosphate + UMP in the cytosol. RXN-12199, encoded by GLYMA.02G107700 or GLYMA.01G154700 or GLYMA.01G047100 or GLYMA.11G089700.
- H+ + UTP + N-acetyl-alpha;-D-galactosamine 1-phosphate -> diphosphate + UDP-N-acetyl-alpha;-D-galactosamine in the cytosol. UDP-N-acetylgalactosamine diphosphorylase, encoded by GLYMA.08G086700 or GLYMA.05G132100.
- UTP + 2'-deoxycytidine -> H+ + UDP + dCMP in the cytosol. RXN-14100, no gene assigned.
- H2O + UTP -> H+ + diphosphate + UMP in the cytosol. RXN-14139, no gene assigned.
- ATP + UTP + ammonium -> 2 H+ + phosphate + ADP + CTP in the cytosol. RXN-14325, no gene assigned.
- H+ + UTP + alpha;-D-galacturonate 1-phosphate -> diphosphate + UDP-alpha;-D-galacturonate in the cytosol. RXN-3, no gene assigned.
- H2O + petiveriin -> pyruvate + ammonium + phenylmethanesulfenate in the cytosol. RXN-11524, encoded by GLYMA.01G009200 or GLYMA.04G085700 or GLYMA.14G062400 or GLYMA.06G087200 or GLYMA.19G097600 or GLYMA.06G087300 or GLYMA.14G145400.
- H+ + NADPH + oxygen + 3-epi-6-deoxocathasterone -> NADP+ + H2O + 6-deoxotyphasterol in the cytosol. RXN-11531, encoded by GLYMA.02G104100 or GLYMA.02G104000 or GLYMA.02G051600 or GLYMA.11G073300 or GLYMA.08G193900 or GLYMA.04G030100 or GLYMA.01G170000 or GLYMA.07G010700.
- oxygen + 6-deoxotyphasterol -> H2O + typhasterol in the cytosol. RXN-4241, encoded by GLYMA.13G052900 or GLYMA.19G033900 or GLYMA.08G250000 or GLYMA.18G272300.
- H+ + NADPH + oxygen + typhasterol -> NADP+ + H2O + 7-oxatyphasterol in the cytosol. RXN-11538, encoded by GLYMA.18G272300 or GLYMA.08G250000 or GLYMA.19G033900 or GLYMA.13G052900.
- H+ + NADPH + oxygen + teasterone -> NADP+ + H2O + 7-oxateasterone in the cytosol. RXN-11537, encoded by GLYMA.18G272300 or GLYMA.08G250000 or GLYMA.19G033900 or GLYMA.13G052900.
- 7-oxateasterone -> 7-oxatyphasterol in the cytosol. RXN-11539, no gene assigned.
- NADP+ + H2O + carboxynorspermidine -> H+ + NADPH + propane-1,3-diamine + L-aspartate-semialdehyde in the cytosol. carboxynorspermidine synthase, encoded by GLYMA.12G021500.
- NADP+ + H2O + carboxyspermidine -> H+ + NADPH + putrescine + L-aspartate-semialdehyde in the cytosol. carboxyspermidine synthase, encoded by GLYMA.12G021500.
- oxygen + H2O + S-(2E,6E)-farnesyl-L-cysteine -> hydrogen peroxide + L-cysteine + (2E,6E)-farnesal in the cytosol. RXN-11623, encoded by GLYMA.06G155700.
- H+ + NADPH + (2E,6E)-farnesal -> NADP+ + (2E,6E)-farnesol in the cytosol. FARNESOL-DEHYDROGENASE-RXN, no gene assigned.
- ATP + (2E,6E)-farnesol -> H+ + ADP + 2-trans,-6-trans-farnesyl monophosphate in the cytosol. RXN-12304, encoded by GLYMA.18G059900.
- NAD + (2E,6E)-farnesol -> H+ + NADH + (2E,6E)-farnesal in the cytosol. farnesol dehydrogenase (NAD+), encoded by GLYMA.06G038700.
- NAD + H2O + (2E,6E)-farnesal -> 2 H+ + NADH + (2-trans-6-trans)-farnesoate in the cytosol. RXN-11619, no gene assigned.
- H+ + 3-oxo-myristate -> CO2 + 2-tridecanone in the cytosol. 3-oxo-myristate decarboxylase, encoded by GLYMA.07G117900 or GLYMA.07G118000 or GLYMA.11G059500 or GLYMA.01G182700 or GLYMA.11G059400 or GLYMA.01G181300.
- FAD -> AMP + riboflavin cyclic-4',5'-phosphate in the cytosol. RXN-11695, encoded by GLYMA.07G107100 or GLYMA.09G170600.
- H+ + ammonia <-> ammonium in the cytosol. RXN-11811, no gene assigned.
- ATP + CMP -> ADP + CDP in the cytosol. RXN-11832, encoded by GLYMA.09G232300 or GLYMA.12G004200 or GLYMA.07G121000 or GLYMA.03G102700.
- 2 H+ + 3 NADPH + 3 oxygen + 4alpha;,14alpha;-dimethyl-5alpha;-cholesta-8,24-dien-3beta;-ol -> 3 NADP+ + 4 H2O + Formate + 4alpha;-methyl-5alpha;-cholesta-8,14,24-trien-3beta;-ol in the cytosol. 4alpha;,14alpha;-dimethyl-5alpha;-cholesta-8,24-dien-3beta;-ol 14-demethylase, no gene assigned.
- 2 H+ + 2 NADPH + 2 oxygen + (+)-5-epi-aristolochene -> 2 NADP+ + 2 H2O + capsidiol in the cytosol. 5-epiaristolochene 1,3-dihydroxylase, encoded by GLYMA.18G080100.
- H2O + (KDO)2-lipid A -> 3-deoxy-D-manno-octulosonate + KDO-lipid A in the cytosol. 3-deoxy-D-manno-octulosonate hydrolase, encoded by GLYMA.13G092900 or GLYMA.13G092800 or GLYMA.17G067600.
- H+ + NADH + oxygen + CPD-12860_c -> NAD + H2O + CPD-12917_c in the cytosol. RXN_11956_c, no gene assigned.
- H+ + NADH + oxygen + CPD-12917_c -> NAD + 2 H2O + CPD-12927_c in the cytosol. RXN_11957_c, no gene assigned.
- ATP + UDP-N-acetylmuramoyl-L-alanyl--D-glutamate + D-lysine -> H+ + phosphate + ADP + UDP-N-acetylmuramoyl-L-alanyl-gamma;-D-glutamyl-D-lysine in the cytosol. RXN-12042, encoded by GLYMA.08G015200 or GLYMA.05G208600.
- H+ + N,N-dihydroxy-L-tryptophan -> CO2 + H2O + E-indol-3-ylacetaldoxime in the cytosol. N,N-dihydroxy-L-tryptophan carboxy-lyase, no gene assigned.
- H+ + NADPH + oxygen + E-indol-3-ylacetaldoxime -> NADP+ + 2 H2O + indole-3-acetonitrile oxide in the cytosol. RXN-11413, encoded by GLYMA.03G030600 or GLYMA.03G030100 or GLYMA.03G030400 or GLYMA.03G031400 or GLYMA.03G030900 or GLYMA.18G100500 or GLYMA.17G255900 or GLYMA.U013700 or GLYMA.03G031000 or GLYMA.03G031200 or GLYMA.03G030300 or GLYMA.01G078300 or GLYMA.03G030800 or GLYMA.03G029900 or GLYMA.U013600 or GLYMA.04G189500.
- E-indol-3-ylacetaldoxime <-> (Z)-indol-3-ylacetaldoxime in the cytosol. indol-3-ylacetaldoxime isomerase, no gene assigned.
- H2O + (2Z,4E,7E)-2-hydroxy-6-oxonona-2,4,7-triene-1,9-dioate -> H+ + fumarate + (2Z)-2-hydroxypenta-2,4-dienoate in the cytosol. RXN-12070, encoded by GLYMA.06G057200 or GLYMA.20G025700 or GLYMA.06G140200 or GLYMA.02G116200 or GLYMA.01G058400.
- NADP+ + cortisol -> H+ + NADPH + cortisone in the cytosol. RXN-12085, encoded by GLYMA.05G203300 or GLYMA.05G203400 or GLYMA.01G227900 or GLYMA.08G010800 or GLYMA.05G203200 or GLYMA.11G015100.
- H2O + tributyrin -> H+ + butanoate + 1,2-dibutyrin in the cytosol. RXN-12086, encoded by GLYMA.10G203300.
- H2O + vinylacetate -> Formate + allyl alcohol in the cytosol. RXN-12087, encoded by GLYMA.10G203300.
- NADP+ + allyl alcohol -> H+ + NADPH + acrolein in the cytosol. ALLYL-ALCOHOL-DEHYDROGENASE-RXN, encoded by GLYMA.03G066800 or GLYMA.09G229500 or GLYMA.12G006800 or GLYMA.03G066600 or GLYMA.01G102500 or GLYMA.01G102900 or GLYMA.03G070100 or GLYMA.01G102600 or GLYMA.18G187600 or GLYMA.07G137200 or GLYMA.03G066700 or GLYMA.18G187900 or GLYMA.03G091300 or GLYMA.03G098900 or GLYMA.12G193400 or GLYMA.13G309100 or GLYMA.07G123200 or GLYMA.03G098800 or GLYMA.03G098500 or GLYMA.03G099000 or GLYMA.18G298200 or GLYMA.03G097600 or GLYMA.03G098600 or GLYMA.12G193500 or GLYMA.08G363900 or GLYMA.06G222500.
- H+ + NADPH + acrolein -> NADP+ + propanal in the cytosol. RXN-12281, no gene assigned.
- propanal + norfuraneol -> H2O + (2E)-4-hydroxy-5-methyl-2-propylidene-3(2H)-furanone in the cytosol. RXN-9561, no gene assigned.
- H+ + NADPH + (2E)-4-hydroxy-5-methyl-2-propylidene-3(2H)-furanone -> NADP+ + 4-hydroxy-5-methyl-2-propyl-3(2H)-furanone in the cytosol. RXN-9567, encoded by GLYMA.19G008700 or GLYMA.19G008300 or GLYMA.19G008500 or GLYMA.19G008600 or GLYMA.16G073600.
- NADP+ + 3-dehydroshikimate -> H+ + NADPH + 3,5-didehydroshikimate in the cytosol. 3-dehydroshikimate dehydrogenase, encoded by GLYMA.08G264000 or GLYMA.01G082200 or GLYMA.20G230300.
- 3,5-didehydroshikimate -> gallate in the cytosol. RXN-12132, no gene assigned.
- H2O + (9Z,12Z)-15,16-epoxyoctadeca-9,12-dienoate -> (9Z,12Z)-15,16-dihydroxyoctadeca-9,12-dienoate in the cytosol. RXN-12140, no gene assigned.
- H2O + (12Z,15Z)-9,10-epoxyoctadeca-12,15-dienoate -> (12Z,15Z)-9,10-dihydroxyoctadeca-12,15-dienoate in the cytosol. RXN-12141, no gene assigned.
- H2O + (9Z,15Z)-12,13-epoxy-octadeca-9,15-dienoate -> (9Z,15Z)-12,13-dihydroxyoctadeca-9,15-dienoate in the cytosol. RXN-12142, no gene assigned.
- H+ + NADPH + oxygen + behenate -> NADP+ + H2O + 22-hydroxydocosanoate in the cytosol. behenate omega;-hydroxylase, encoded by GLYMA.19G003500 or GLYMA.11G100100 or GLYMA.09G282700 or GLYMA.20G002700.
- NADP+ + 22-hydroxydocosanoate -> H+ + NADPH + 22-oxo-docosanoate in the cytosol. RXN-12156, no gene assigned.
- NADP+ + H2O + 22-oxo-docosanoate -> 2 H+ + NADPH + docosanedioate in the cytosol. RXN-12157, no gene assigned.
- H2O + UDP -> H+ + phosphate + UMP in the cytosol. RXN-12197, encoded by GLYMA.02G107700 or GLYMA.01G154700 or GLYMA.01G047100 or GLYMA.11G089700.
- H+ + NADPH + (cis)-crotonaldehyde -> NADP+ + butanal in the cytosol. RXN-12292, no gene assigned.
- H+ + NADPH + 1-penten-3-one -> NADP+ + 1-pentan-3-one in the cytosol. RXN-12295, no gene assigned.
- H+ + NADPH + trans-4-hexen-3-one -> NADP+ + hexan-3-one in the cytosol. RXN-12296, no gene assigned.
- H+ + NADPH + trans-2-pentenal -> NADP+ + trans-2-pentenol in the cytosol. RXN-12297, encoded by GLYMA.03G241400 or GLYMA.01G102900 or GLYMA.10G155300 or GLYMA.20G233000 or GLYMA.19G238900 or GLYMA.03G238800.
- ATP + geranylgeraniol -> H+ + ADP + all-trans-geranyl-geranyl monophosphate in the cytosol. RXN-12325, encoded by GLYMA.18G059900.
- H2O + neo-lambda;-carrahexaose -> neo-lambda;-carratetraose + neo-lambda;-carrabiose in the cytosol. RXN-12428, encoded by GLYMA.03G076900 or GLYMA.01G111300.
- H2O + 1-palmitoyl-2-linoleoyl-phosphatidylcholine -> H+ + palmitate + 1-18:2-lysophosphatidylcholine in the cytosol. RXN-12430, encoded by GLYMA.15G081400 or GLYMA.13G231100 or GLYMA.12G129200 or GLYMA.07G204800.
- ATP + palmitate -> H+ + diphosphate + AMP in the cytosol. FattyAcid_biomass, no gene assigned.
- H+ + NADPH + oxygen + palmitate -> NADP+ + H2O + 16-hydroxypalmitate in the cytosol. RXN-1061, encoded by GLYMA.03G008100 or GLYMA.07G069500 or GLYMA.11G212000 or GLYMA.10G068500 or GLYMA.11G185700 or GLYMA.03G193500 or GLYMA.12G087200.
- H+ + NADPH + oxygen + 16-hydroxypalmitate -> NADP+ + H2O + 10,16-dihydroxypalmitate in the cytosol. RXN-1062, encoded by GLYMA.18G134000.
- 16-hydroxypalmitate + sinapoyl-CoA -> CoA + 16-sinapoyloxypalmitate in the cytosol. RXN-13728, encoded by GLYMA.14G071600.
- NADP+ + 16-hydroxypalmitate -> H+ + NADPH + 16-oxo-palmitate in the cytosol. RXN-9802, encoded by GLYMA.U040400 or GLYMA.17G132100 or GLYMA.11G026800 or GLYMA.07G009900 or GLYMA.01G048900 or GLYMA.01G048800 or GLYMA.05G050100 or GLYMA.10G239800 or GLYMA.20G154800 or GLYMA.08G193100 or GLYMA.U040500 or GLYMA.13G350300 or GLYMA.02G108400 or GLYMA.15G024200.
- NADP+ + H2O + 16-oxo-palmitate -> 2 H+ + NADPH + hexadecanedioate in the cytosol. RXN-9803, no gene assigned.
- CoA + ATP + palmitate -> palmitoyl-CoA + diphosphate + AMP in the cytosol. RXN-9623, encoded by GLYMA.11G017900 or GLYMA.01G225200 or GLYMA.05G216600 or GLYMA.10G010800 or GLYMA.13G010100 or GLYMA.12G146300 or GLYMA.03G221400 or GLYMA.11G122500 or GLYMA.20G060100 or GLYMA.19G059400 or GLYMA.14G149700 or GLYMA.13G079900 or GLYMA.07G161900 or GLYMA.07G116200 or GLYMA.12G047400 or GLYMA.03G092900 or GLYMA.08G022400 or GLYMA.06G112900 or GLYMA.20G060300 or GLYMA.19G218300 or GLYMA.20G007900 or GLYMA.05G087900 or GLYMA.02G010300 or GLYMA.10G092900.
- H2O + palmitoyl-CoA -> H+ + CoA + palmitate in the cytosol. PALMITOYL-COA-HYDROLASE-RXN, encoded by GLYMA.18G246900 or GLYMA.02G139600 or GLYMA.18G232000 or GLYMA.18G232200 or GLYMA.07G205900 or GLYMA.09G260200 or GLYMA.03G009800 or GLYMA.07G071300 or GLYMA.09G246100 or GLYMA.18G232300 or GLYMA.18G232100 or GLYMA.03G197700 or GLYMA.11G014500 or GLYMA.01G231600.
- palmitoyl-CoA + 1-16:0-2-lysophosphatidylcholine <-> CoA + 1,2-dipalmitoyl-phosphatidylcholine in the cytosol. 1-acylglycerophosphocholine O-acyltransferase, encoded by GLYMA.03G235600 or GLYMA.09G195000 or GLYMA.19G233400 or GLYMA.16G110900.
- H2O + 1,2-dipalmitoyl-phosphatidylcholine -> H+ + palmitate + 1-16:0-2-lysophosphatidylcholine in the cytosol. phospholipase A2, no gene assigned.
- H+ + palmitoyl-CoA + L-Serine -> CO2 + CoA + 3-dehydrosphinganine in the cytosol. SERINE-C-PALMITOYLTRANSFERASE-RXN, encoded by GLYMA.17G239700 or GLYMA.16G146500 or GLYMA.14G085100 or GLYMA.02G065400.
- H+ + NADPH + 3-dehydrosphinganine -> NADP+ + sphinganine in the cytosol. 3-DEHYDROSPHINGANINE-REDUCTASE-RXN, encoded by GLYMA.12G174300 or GLYMA.05G090600 or GLYMA.13G207200 or GLYMA.15G105400.
- NADP+ + sphinganine -> H+ + NADPH + 3-dehydrosphinganine in the cytosol. RXN-12644, encoded by GLYMA.13G207200 or GLYMA.15G105400.
- H+ + NADPH + oxygen + sphinganine -> NADP+ + H2O + phytosphingosine in the cytosol. dihydrospingosine C-4 hydroxylase, encoded by GLYMA.02G106700 or GLYMA.20G172000 or GLYMA.10G219700 or GLYMA.01G046500.
- ATP + phytosphingosine -> H+ + ADP + phytosphingosine 1-phosphate in the cytosol. phytosphingosine kinase, no gene assigned.
- ATP + sphinganine -> H+ + ADP + sphinganine 1-phosphate in the cytosol. SPHINGANINE-KINASE-RXN, encoded by GLYMA.15G067800 or GLYMA.13G246000 or GLYMA.08G058400 or GLYMA.07G190900 or GLYMA.05G000200 or GLYMA.19G000300.
- sphinganine 1-phosphate -> palmitaldehyde + phosphoryl-ethanolamine in the cytosol. SPHINGANINE-1-PHOSPHATE-ALDOLASE-RXN, encoded by GLYMA.02G097200 or GLYMA.12G127800 or GLYMA.18G284300.
- NAD + CoA + palmitaldehyde -> H+ + NADH + palmitoyl-CoA in the cytosol. 1.2.1.42-RXN, encoded by GLYMA.02G169100 or GLYMA.09G104800.
- NADP+ + palmitaldehyde -> H+ + NADPH + 2-trans-hexadecenal in the cytosol. 2-HEXADECENAL-REDUCTASE-RXN, encoded by GLYMA.10G287900 or GLYMA.12G227400 or GLYMA.13G272900.
- H2O + phosphoryl-ethanolamine -> phosphate + ethanolamine in the cytosol. RXN-7948, encoded by GLYMA.08G195100 or GLYMA.07G011900 or GLYMA.15G023100 or GLYMA.08G195000 or GLYMA.15G023000 or GLYMA.13G351600 or GLYMA.08G194900 or GLYMA.07G011800.
- ATP + ethanolamine -> H+ + phosphoryl-ethanolamine + ADP in the cytosol. ETHANOLAMINE-KINASE-RXN, encoded by GLYMA.02G078500 or GLYMA.01G112000 or GLYMA.14G073400 or GLYMA.06G216800 or GLYMA.06G309300 or GLYMA.10G221200 or GLYMA.13G189900 or GLYMA.04G148300 or GLYMA.20G170300 or GLYMA.04G132000.
- S-adenosyl-L-methionine + ethanolamine -> H+ + S-adenosyl-L-homocysteine + N-monomethylethanolamine in the cytosol. RXN-5761, no gene assigned.
- S-adenosyl-L-methionine + N-monomethylethanolamine -> H+ + S-adenosyl-L-homocysteine + N-dimethylethanolamine in the cytosol. RXN-5762, no gene assigned.
- S-adenosyl-L-methionine + N-dimethylethanolamine -> H+ + S-adenosyl-L-homocysteine + choline in the cytosol. RXN-5763, no gene assigned.
- H+ + NADPH + (+)-pinoresinol -> NADP+ + (-)-lariciresinol in the cytosol. RXN-12451, encoded by GLYMA.09G211500 or GLYMA.16G103900.
- H+ + NADPH + (-)-lariciresinol -> NADP+ + (+)-secoisolariciresinol in the cytosol. (-)-lariciresinol reductase, encoded by GLYMA.09G211500 or GLYMA.16G103900 or GLYMA.06G001000 or GLYMA.01G009500.
- (S)-3-hydroxyhexanoyl-CoA -> H2O + trans-hex-2-enoyl-CoA in the cytosol. RXN-12567, encoded by GLYMA.17G034100 or GLYMA.07G239200 or GLYMA.01G088700.
- NAD + (S)-3-hydroxyhexanoyl-CoA -> H+ + NADH + 3-oxohexanoyl-CoA in the cytosol. 3-hydroxyhexanoyl-CoA dehydrogenase, no gene assigned.
- H2O + aminomethylpyrimidine -> ammonium + hydroxymethylpyrimidine in the cytosol. RXN-12613, encoded by GLYMA.20G226700 or GLYMA.10G164300.
- NADP+ + sphinganine (C20) -> H+ + NADPH + 3-dehydrosphinganine (C20) in the cytosol. RXN-12642, encoded by GLYMA.13G207200 or GLYMA.15G105400.
- NADP+ + L-threo-sphinganine -> H+ + NADPH + 3-dehydrosphinganine in the cytosol. RXN-12645, encoded by GLYMA.13G207200 or GLYMA.15G105400.
- H+ + NADPH + perakine -> NADP+ + raucaffrinoline in the cytosol. RXN-12673, encoded by GLYMA.10G243700 or GLYMA.06G260200 or GLYMA.10G161700 or GLYMA.08G259500 or GLYMA.06G260300 or GLYMA.03G248700 or GLYMA.03G248400 or GLYMA.03G248500 or GLYMA.19G244200 or GLYMA.03G248600 or GLYMA.19G098800 or GLYMA.03G246700 or GLYMA.10G243600 or GLYMA.10G109700 or GLYMA.19G098700 or GLYMA.16G119300 or GLYMA.19G255400 or GLYMA.16G082100 or GLYMA.12G141600.
- H+ + NADPH + oxygen + 30-hydroxy-beta;-amyrin -> NADP+ + H2O + 11alpha;,30-dihydroxy-beta;-amyrin in the cytosol. 30-hydroxy-beta;-amyrin 11-hydroxylase, encoded by GLYMA.01G199800.
- H+ + NADPH + oxygen + 11alpha;,30-dihydroxy-beta;-amyrin -> NADP+ + 2 H2O + 30-hydroxy-11-oxo-beta;-amyrin in the cytosol. 11alpha;,30-dihydroxy-beta;-amyrin dehydrogenase, encoded by GLYMA.13G261700 or GLYMA.15G243300 or GLYMA.15G244300 or GLYMA.13G262000 or GLYMA.15G245100 or GLYMA.06G227400 or GLYMA.08G238100 or GLYMA.06G227300 or GLYMA.06G238500 or GLYMA.13G277100 or GLYMA.13G262100 or GLYMA.15G245300 or GLYMA.15G244200 or GLYMA.09G102200.
- H2O + pheophytin b -> H+ + pheophorbide b + phytol in the cytosol. RXN-12686, encoded by GLYMA.09G226000 or GLYMA.12G010600 or GLYMA.10G135400 or GLYMA.09G230500 or GLYMA.20G214000 or GLYMA.U018300 or GLYMA.02G055200 or GLYMA.16G138000 or GLYMA.18G000300.
- NAD + phytol -> H+ + NADH + phytenal in the cytosol. phytol dehydrogenase, no gene assigned.
- NAD + H2O + phytenal -> 2 H+ + NADH + phytenate in the cytosol. phytenal dehydrogenase, no gene assigned.
- H2O + (1E,2Z)-3-hydroxy-5,9,17-trioxo-4,5:9,10-disecoandrosta-1 (10),2-dien-4-oate -> H+ + 3-[(3aS,4S,7aS)-7a-methyl-1,5-dioxo-octahydro-1H-inden-4-yl]propanoate + (2Z,4Z)-2-hydroxyhexa-2,4-dienoate in the cytosol. RXN-12718, encoded by GLYMA.20G217600 or GLYMA.10G111700 or GLYMA.11G209300 or GLYMA.03G194800 or GLYMA.04G056700.
- NADH + H2O -> (S)-NADHX in the cytosol. RXN-12753, no gene assigned.
- ATP + (S)-NADHX -> H+ + NADH + phosphate + ADP in the cytosol. NADH-forming), encoded by GLYMA.17G016200 or GLYMA.07G257800.
- (R)-NADHX <-> (S)-NADHX in the cytosol. NAD(P)H-hydrate epimerase, encoded by GLYMA.04G093600 or GLYMA.06G095500.
- NADH + H2O -> (R)-NADHX in the cytosol. RXN-12754, no gene assigned.
- H+ + NADPH + oxygen + abieta-7,13-dien-18-ol -> NADP+ + 2 H2O + abieta-7,13-diene-18-al in the cytosol. RXN-12799, encoded by GLYMA.01G047300 or GLYMA.20G050000 or GLYMA.03G021500 or GLYMA.12G154100 or GLYMA.06G241200 or GLYMA.01G122300 or GLYMA.07G083400 or GLYMA.08G140500 or GLYMA.09G186400 or GLYMA.20G152300 or GLYMA.07G083200 or GLYMA.05G182800 or GLYMA.03G020400 or GLYMA.08G140600 or GLYMA.09G160900 or GLYMA.07G083300 or GLYMA.16G133800 or GLYMA.16G210300 or GLYMA.07G089700 or GLYMA.03G021600.
- NADPH + oxygen + abieta-7,13-diene-18-al -> NADP+ + H2O + abieta-7,13-diene-18-oate in the cytosol. RXN-8510, encoded by GLYMA.09G160900 or GLYMA.16G210300 or GLYMA.01G047300 or GLYMA.01G122300.
- H+ + NADPH + oxygen + ent-cassa-12,15-diene -> NADP+ + H2O + ent-11beta;-hydroxycassa-12,15-diene in the cytosol. RXN-12884, no gene assigned.
- 3 H+ + hydrogen carbonate + cyanate -> 2 CO2 + ammonium in the cytosol. RXN-12893, encoded by GLYMA.10G005200.
- H+ + H2O + (Z)-3-ureidoacrylate peracid -> CO2 + ammonium + (Z)-3-peroxyaminoacrylate in the cytosol. RXN-12894, encoded by GLYMA.07G018600 or GLYMA.08G203800.
- H+ + H2O + (Z)-2-methylureidoacrylate peracid -> CO2 + ammonium + (Z)-2-methyl-peroxyaminoacrylate in the cytosol. RXN-12895, encoded by GLYMA.07G018600 or GLYMA.08G203800.
- H2O + (Z)-2-methylureidoacrylate peracid -> H+ + carbamate + (Z)-2-methyl-peroxyaminoacrylate in the cytosol. peroxyureidoacrylate/ureidoacrylate amidohydrolase, encoded by GLYMA.07G018600 or GLYMA.08G203800.
- NADP+ + (S)-benzoin -> H+ + NADPH + benzil in the cytosol. RXN-12898, encoded by GLYMA.15G135500 or GLYMA.09G029700.
- NADP+ + dTDP-D-oliose -> H+ + NADPH + dTDP-4-oxo-2,6-dideoxy-alpha;-D-glucose in the cytosol. dTDP-4-oxo-2,6-dideoxy-D-glucose 4-ketoreductase (dTDP-D-oliose producing), encoded by GLYMA.18G042600.
- NADP+ + dTDP-4-oxo-2,6-dideoxy-alpha;-D-glucose -> 2 H+ + NADPH + dTDP-(2R,6S)-6-hydroxy-2-methyl-3-oxo-3,6-dihydro-2H-pyran-4-olate in the cytosol. dTDP-3,4-diketo-2,6-dideoxy-D-glucose 3-ketoreductase, encoded by GLYMA.11G214100 or GLYMA.20G172400.
- H+ + dTDP-(2R,6S)-6-hydroxy-2-methyl-3-oxo-3,6-dihydro-2H-pyran-4-olate -> dTDP-3,4-didehydro-2,6-dideoxy-alpha;-D-glucose in the cytosol. RXN-12943, no gene assigned.
- dTDP-3,4-didehydro-2,6-dideoxy-alpha;-D-glucose -> H+ + dTDP + maltol in the cytosol. RXN-15234, no gene assigned.
- ATP + dTDP <-> ADP + TTP in the cytosol. DTDPKIN-RXN, encoded by GLYMA.07G115900 or GLYMA.03G109500.
- 2 H2O + TTP -> 2 H+ + 2 phosphate + dTMP in the cytosol. RXN-14200, no gene assigned.
- ATP + dTMP <-> ADP + dTDP in the cytosol. DTMPKI-RXN, encoded by GLYMA.13G277200.
- H2O + dTDP -> H+ + phosphate + dTMP in the cytosol. RXN-14213, no gene assigned.
- H2O + TTP -> H+ + diphosphate + dTMP in the cytosol. RXN0-5107, no gene assigned.
- H2O + TTP -> H+ + phosphate + dTDP in the cytosol. THYMIDINE-TRIPHOSPHATASE-RXN, no gene assigned.
- NAD + dTDP-4-oxo-2,6-dideoxy-alpha;-D-glucose -> 2 H+ + NADH + dTDP-(2R,6S)-6-hydroxy-2-methyl-3-oxo-3,6-dihydro-2H-pyran-4-olate in the cytosol. dTDP-3,4-diketo-2,6-dideoxy-D-glucose 3-ketoreductase, encoded by GLYMA.11G214100 or GLYMA.20G172400.
- NADP+ + dTDP-4-dehydro-2,6-dideoxy-alpha;-D-allose -> 2 H+ + NADPH + dTDP-(2R,6S)-6-hydroxy-2-methyl-3-oxo-3,6-dihydro-2H-pyran-4-olate in the cytosol. dTDP-(2R,6S)-6-hydroxy-2-methyl-3-oxo-3,6-dihydro-2H-pyran-4-olate 3-ketoreductase (dTDP-4-dehydro-2,6-dideoxy-alpha;-D-allose-forming), encoded by GLYMA.05G165200 or GLYMA.08G122600 or GLYMA.02G005200.
- NAD + dTDP-4-dehydro-2,6-dideoxy-alpha;-D-allose -> 2 H+ + NADH + dTDP-(2R,6S)-6-hydroxy-2-methyl-3-oxo-3,6-dihydro-2H-pyran-4-olate in the cytosol. dTDP-(2R,6S)-6-hydroxy-2-methyl-3-oxo-3,6-dihydro-2H-pyran-4-olate 3-ketoreductase (dTDP-4-dehydro-2,6-dideoxy-alpha;-D-allose-forming), encoded by GLYMA.05G165200 or GLYMA.08G122600 or GLYMA.02G005200.
- NADP+ + 3R-hydroxy-docosapentaenoyl [acp] -> H+ + NADPH + a 3-oxo-docosapentaenoyl [acp] in the cytosol. RXN-13008, no gene assigned.
- H2O + 2-oxoglutaramate -> 2-oxoglutarate + ammonium in the cytosol. 2-oxoglutaramate amidase, no gene assigned.
- H+ + H2O + N-methylmyosmine -> pseudooxynicotine in the cytosol. RXN-13077, no gene assigned.
- (R)-NADPHX <-> (S)-NADPHX in the cytosol. RXN-13142, encoded by GLYMA.04G093600 or GLYMA.06G095500.
- ATP + (S)-NADPHX -> H+ + NADPH + phosphate + ADP in the cytosol. RXN-13139, encoded by GLYMA.17G016200 or GLYMA.07G257800.
- H+ + NADH + oxygen + 2,2'-dihydroxybiphenyl -> NAD + H2O + 2,2',3-trihydroxybiphenyl in the cytosol. 2,2'-dihydroxybiphenyl-3-monooxygenase, encoded by GLYMA.11G248400 or GLYMA.18G008800.
- H+ + NADH + oxygen + 2,2',3-trihydroxybiphenyl -> NAD + H2O + 2,2',3,3'-tetrahydroxybiphenyl in the cytosol. trihydroybiphenyl 3'-monooxygenase, encoded by GLYMA.11G248400 or GLYMA.18G008800.
- H+ + NADH + oxygen + 2-propylphenol -> NAD + H2O + 3-propylcatechol in the cytosol. 2-propylphenol-3-monooxygenase, encoded by GLYMA.11G248400 or GLYMA.18G008800.
- H+ + NADH + oxygen + 2-isopropylphenol -> NAD + H2O + 3-isopropylcatechol in the cytosol. 2-isopropylphenol-3-monooxygenase, encoded by GLYMA.11G248400 or GLYMA.18G008800.
- NAD + (2R,3S)-3-isopropylmalate -> NADH + CO2 + 4-methyl-2-oxopentanoate in the cytosol. RXN-13158, encoded by GLYMA.15G005400 or GLYMA.13G367900 or GLYMA.11G079000.
- (2R,3S)-3-isopropylmalate <-> (2S)-2-isopropylmalate in the cytosol. RXN-13163, encoded by GLYMA.07G032200 or GLYMA.08G210500 or GLYMA.12G176600 or GLYMA.14G217300 or GLYMA.17G256100 or GLYMA.20G199600 or GLYMA.16G057900.
- 2 H+ + 3 NADPH + 3 oxygen + 4,4-dimethyl-5alpha;-cholest-7-en-3beta;-ol -> 3 NADP+ + 3beta-hydroxy-4beta-methyl-5alpha-cholest-7-ene-4alpha-carboxylate + 4 H2O in the cytosol. RXN-13188, encoded by GLYMA.02G030900 or GLYMA.01G035200 or GLYMA.01G035100 or GLYMA.09G269200 or GLYMA.05G053300 or GLYMA.05G069500 or GLYMA.17G135800.
- 2 H+ + 3 NADH + 3 oxygen + 4,4-dimethyl-5alpha;-cholest-7-en-3beta;-ol -> 3 NAD + 3beta-hydroxy-4beta-methyl-5alpha-cholest-7-ene-4alpha-carboxylate + 4 H2O in the cytosol. RXN-13188, encoded by GLYMA.02G030900 or GLYMA.01G035200 or GLYMA.01G035100 or GLYMA.09G269200 or GLYMA.05G053300 or GLYMA.05G069500 or GLYMA.17G135800.
- 2 H+ + 3 NADPH + 3 oxygen + magnesium-protoporphyrin IX 13-monomethyl ester -> 3 NADP+ + 5 H2O + 2,4-divinyl protochlorophyllide a in the cytosol. RXN-13191, encoded by GLYMA.18G049400 or GLYMA.11G201500 or GLYMA.19G123800 or GLYMA.03G119500.
- 2 ATP + D-myo-inositol (1,4,5)-trisphosphate -> 2 H+ + 2 ADP + D-myo-inositol 1,3,4,5,6-pentakisphosphate in the cytosol. RXN-13197, encoded by GLYMA.12G240900.
- NAD + n-propanol -> H+ + NADH + propanal in the cytosol. propanol dehydrogenase, no gene assigned.
- 2 ATP + ammonium + hydrogen carbonate -> 2 H+ + phosphate + 2 ADP + carbamoyl-phosphate in the cytosol. carbamoyl-phosphate synthase, encoded by GLYMA.13G328600 or GLYMA.15G045100 or GLYMA.16G089200 or GLYMA.20G057200 or GLYMA.04G171000 or GLYMA.05G188500 or GLYMA.06G150000 or GLYMA.04G216000 or GLYMA.20G148800.
- oxygen + Alpha-linolenate -> 13(S)-HPOTE in the cytosol. RXN-1321, encoded by GLYMA.08G189100 or GLYMA.13G075900 or GLYMA.20G053700 or GLYMA.07G034800 or GLYMA.13G030300 or GLYMA.13G347600 or GLYMA.20G054100 or GLYMA.07G039900 or GLYMA.19G263300 or GLYMA.20G054000 or GLYMA.11G130200 or GLYMA.16G008700 or GLYMA.07G034900 or GLYMA.12G054700 or GLYMA.13G239000 or GLYMA.15G074300 or GLYMA.08G102900 or GLYMA.07G196800 or GLYMA.11G197500 or GLYMA.U039300 or GLYMA.03G264300 or GLYMA.11G130300.
- 13(S)-HPOTE -> (9Z)-12-oxo-dodec-9-enoate + cis-3-hexenal in the cytosol. RXN-1345, encoded by GLYMA.12G191400.
- (9Z)-12-oxo-dodec-9-enoate -> traumatin in the cytosol. RXN-1349, no gene assigned.
- H+ + NADPH + cis-3-hexenal -> NADP+ + (3Z)-hex-3-en-ol in the cytosol. RXN-12300, encoded by GLYMA.03G241400 or GLYMA.10G155300 or GLYMA.20G233000 or GLYMA.16G042000 or GLYMA.07G258200 or GLYMA.19G238900 or GLYMA.03G238800 or GLYMA.03G238900.
- cis-3-hexenal <-> trans-2-hexenal in the cytosol. RXN-1346, no gene assigned.
- H+ + NADPH + trans-2-hexenal -> NADP+ + trans-2-hexenol in the cytosol. RXN-12299, encoded by GLYMA.03G241400 or GLYMA.01G102900 or GLYMA.10G155300 or GLYMA.20G233000 or GLYMA.19G238900 or GLYMA.03G238800.
- H+ + NADH + cis-3-hexenal -> NAD + (3Z)-hex-3-en-ol in the cytosol. RXN-1347, no gene assigned.
- 13(S)-HPOTE -> H2O + 12,13(S)-epoxylinolenate in the cytosol. RXN1F-19, encoded by GLYMA.14G078600 or GLYMA.17G246500 or GLYMA.04G035000 or GLYMA.09G114800.
- 12,13(S)-epoxylinolenate <-> 12-oxo-cis-10,15-phytodienoate in the cytosol. ALLENE-OXIDE-CYCLASE-RXN, encoded by GLYMA.02G099200 or GLYMA.01G086900 or GLYMA.08G256600 or GLYMA.18G280900 or GLYMA.13G047300 or GLYMA.19G044900.